Lactobacillus sp. UBA5815 (Tjmoutinho/Lactobacillus): Terpenoid backbone biosynthesis
Organism: Lactobacillus sp. UBA5815
8 reactions and 7 genes.
The model file names no subsystems; reactions are grouped by the subsystem or pathway that their identifiers have in BiGG, VMH, KEGG or MetaCyc, so a group may be only a fragment of its pathway.

- ATP + Mevalonic acid <-> ADP + H+ + 5-phosphomevalonate in the cytosol. ATP:(R)-mevalonate 5-phosphotransferase (EC 2.7.1.36), encoded by 1946731_._3_._peg_._275.
- ATP + H+ + 5-phosphomevalonate <-> ADP + 5-diphosphomevalonate in the cytosol. ATP:(R)-5-phosphomevalonate phosphotransferase (EC 2.7.4.2), encoded by 1946731_._3_._peg_._273.
- ATP + 5-diphosphomevalonate -> ADP + Phosphate + CO2 + Isopentenyldiphosphate in the cytosol. ATP:(R)-5-diphosphomevalonate carboxy-lyase (adding ATP; isopentenyl-diphosphate-forming) (EC 4.1.1.33), encoded by 1946731_._3_._peg_._274.
- Isopentenyldiphosphate <-> DMAPP in the cytosol. Isopentenyl-diphosphate delta3-delta2-isomerase (EC 5.3.3.2), encoded by 1946731_._3_._peg_._272.
- Isopentenyldiphosphate + DMAPP <-> PPi + H+ + Geranyldiphosphate in the cytosol. Dimethylallyl-diphosphate:isopentenyl-diphosphate (EC 2.5.1.1), encoded by 1946731_._3_._peg_._880.
- Isopentenyldiphosphate + Geranyldiphosphate <-> PPi + H+ + Farnesyldiphosphate in the cytosol. Geranyl-diphosphate:isopentenyl-diphosphate geranyltrans-transferase (EC 2.5.1.10), encoded by 1946731_._3_._peg_._880 or 1946731_._3_._peg_._880.
- 8 Isopentenyldiphosphate + Farnesyldiphosphate <-> 8 PPi + 8 H+ + Bactoprenyl diphosphate in the cytosol. Undecaprenyl diphosphate synthase (EC 2.5.1.31), encoded by 1946731_._3_._peg_._263.
- 2 NAD + CoA + Mevalonic acid <-> 2 NADH + 2 H+ + HMG-CoA in the cytosol. (R)-Mevalonate:NAD+ oxidoreductase (CoA-acetylating) (EC 1.1.1.88), encoded by 1946731_._3_._peg_._661.